L-arginine degradation I (arginase pathway) in an organism or community that the file does not name
Subsystem of BV (cumbof/muODE), a genome-scale metabolic model of an organism or community that the file does not name. It holds 8 reactions and 3 genes.

- 2-Oxoglutarate + Ornithine ⇌ L-Glutamate + L-Glutamate5-semialdehyde in the cytosol. L-Ornithine:2-oxo-acid aminotransferase (EC 2.6.1.13), encoded by CP000139_1_2260.
- H2O + NAD + L-Glutamate5-semialdehyde → 2 H+ + NADH + L-Glutamate in the cytosol. L-Glutamate 5-semialdehyde:NAD+ oxidoreductase (EC 1.2.1.88), encoded by CP000139_1_1821 or CP000139_1_3630.
- 2-Oxoglutarate + Ornithine → H+ + H2O + L-Glutamate + 3,4-Dihydro-2H-Pyrrole-2-carboxylate in the cytosol. L-ornithine:2-oxoglutarate aminotransferase (EC 2.6.1.13), encoded by CP000139_1_2260.
- 2 H2O + NAD + 1-Pyrroline-5-carboxylate → H+ + NADH + L-Glutamate in the cytosol. (S)-1-pyrroline-5-carboxylate:NAD+ oxidoreductase (EC 1.2.1.88), encoded by CP000139_1_1821 or CP000139_1_3630.
- 2 H2O + NADP + 1-Pyrroline-5-carboxylate → H+ + NADPH + L-Glutamate in the cytosol. (S)-1-pyrroline-5-carboxylate:NADP+ oxidoreductase (EC 1.2.1.88), encoded by CP000139_1_1821 or CP000139_1_3630.
- 2 H2O + NAD + 3-Hydroxy-L-1-pyrroline-5-carboxylate ⇌ H+ + NADH + 4-Hydroxy-L-glutamate in the cytosol. L-1-Pyrroline-3-hydroxy-5-carboxylate:NAD+ oxidoreductase (EC 1.2.1.88), encoded by CP000139_1_1821 or CP000139_1_3630.
- 2 H2O + NADP + 3-Hydroxy-L-1-pyrroline-5-carboxylate ⇌ H+ + NADPH + 4-Hydroxy-L-glutamate in the cytosol. L-1-Pyrroline-3-hydroxy-5-carboxylate:NADP+ oxidoreductase (EC 1.2.1.88), encoded by CP000139_1_1821 or CP000139_1_3630.
- 2 H+ + NADH + 4-Hydroxy-L-glutamate ⇌ H2O + NAD + L-4-Hydroxyglutamatesemialdehyde in the cytosol. L-erythro-4-Hydroxyglutamate:NAD+ oxidoreductase (EC 1.2.1.88), encoded by CP000139_1_1821 or CP000139_1_3630.

Genes: CP000139_1_1821, CP000139_1_3630, CP000139_1_2260